One subsystem of 21025 (SBRG/Pseudomonas_putida_GEMs), a genome-scale metabolic model of an organism or community that the file does not name: 11 reactions and 18 genes.
The model file names no subsystems; reactions are grouped by the subsystem or pathway that their identifiers have in BiGG, VMH, KEGG or MetaCyc, so a group may be only a fragment of its pathway.

- Glycolaldehyde + H2O + NAD+ => Glycolate + 2 H+ + NADH in the cytosol. Glycolaldehyde dehydrogenase (EC 1.2.1.21), encoded by PP_0545.
- 2 Amino 4 hydroxy 6 hydroxymethyl 7 8 dihydropteridine + ATP => 2 Amino 4 hydroxy 6 hydroxymethyl 7 8 dihydropteridine diphosphate + AMP + H+ in the cytosol. 2 amino 4 hydroxy 6 hydroxymethyldihydropteridine diphosphokinase (EC 2.7.6.3), encoded by PP_4698 or PP_0393. MetaNetX MNXR100693.
- 2 Amino 4 hydroxy 6 hydroxymethyl 7 8 dihydropteridine diphosphate + 4-Aminobenzoate => Dihydropteroate + Diphosphate in the cytosol. dihydropteroate synthase (EC 2.5.1.15), encoded by PP_4717.
- 5-Formyltetrahydrofolate + ATP => ADP + 5,10-Methenyltetrahydrofolate + Phosphate in the cytosol. 5 formethyltetrahydrofolate cyclo ligase (EC 6.3.3.2), encoded by 12633_05329.
- H2O + 5,10-Methenyltetrahydrofolate <=> 10-Formyltetrahydrofolate + H+ in the cytosol. methenyltetrahydrofolate cyclohydrolase (EC 3.5.4.9), encoded by PP_2265.
- 10-Formyltetrahydrofolate + H2O => Formate + H+ + 5,6,7,8-Tetrahydrofolate in the cytosol. formyltetrahydrofolate deformylase (EC 3.5.1.10), encoded by PP_0327 or PP_1367.
- Glycine + NAD+ + 5,6,7,8-Tetrahydrofolate => CO2 + 5,10-Methylenetetrahydrofolate + NADH + Ammonium in the cytosol. Glycine Cleavage System (EC 1.4.4.2, 1.8.1.4, 2.1.2.10), encoded by (PP_5193 and PP_5192 and PP_5194 and lpdG) or (PP_0989 and PP_0988 and PP_0986 and lpdG).
- 5,10-Methylenetetrahydrofolate + NADP+ <=> 5,10-Methenyltetrahydrofolate + NADPH in the cytosol. methylenetetrahydrofolate dehydrogenase NADP (EC 1.5.1.5), encoded by PP_2265.
- H2O + 5,10-Methenyltetrahydrofolate => 5-Formyltetrahydrofolate + H+ in the cytosol. Tetrahydrofolate aminomethyltransferase (EC 2.1.2.10), encoded by PP_0671 or PP_0322.
- 5-Formyltetrahydrofolate + H+ => H2O + 5,10-Methenyltetrahydrofolate in the cytosol. Aminomethyltransferase (EC 2.1.2.10), encoded by PP_0986 or PP_5194.
- 2 H+ + 5,10-Methylenetetrahydrofolate + NADH => 5-Methyltetrahydrofolate + NAD+ in the cytosol. 5 10 methylenetetrahydrofolate reductase NADH (EC 1.5.1.20), encoded by PP_4977.

Genes: PP_4717, 12633_05329, PP_0327, PP_1367, PP_0545, PP_5193, PP_5192, PP_5194, lpdG, PP_0989, PP_0988, PP_0986, PP_4698, PP_0393, PP_2265, PP_4977, PP_0671, PP_0322

Subsystem: Folate Metabolism